One subsystem of Male whole body metabolic reconstruction, Harvey. (Digital-Metabolic-Twin-Centre/gpuGEM), a genome-scale metabolic model of Homo sapiens: 47122 reactions and 439 genes (part 59 of 230).
The model file names no subsystems; reactions are grouped by the subsystem or pathway that their identifiers have in BiGG, VMH, KEGG or MetaCyc, so a group may be only a fragment of its pathway.

reaction | equation | compartment | EC | gene rule | PMID
Kidney_EX_sphmyln18123_hs(e)_[u] | Kidney_sphmyln18123_hs [extracellular space] → sphmyln18123_hs [compartment u] | several | - | - | -
Kidney_EX_sphmyln18123_hs(e)_[bcK] | Kidney_sphmyln18123_hs [extracellular space] → Kidney_sphmyln18123_hs [bcK] | several | - | - | -
Kidney_EX_sphmyln18123_hs[bcK]_[bc] | Kidney_sphmyln18123_hs [bcK] → sphmyln18123_hs [bc] | several | - | - | -
Kidney_EX_sphmyln18123_hs(e)_[bc] | sphmyln18123_hs [bc] → Kidney_sphmyln18123_hs [extracellular space] | several | - | - | -
Lung_EX_sphmyln18123_hs(e)_[bc] | Lung_sphmyln18123_hs [extracellular space] ⇌ sphmyln18123_hs [bc] | several | - | - | -
Heart_EX_sphmyln18123_hs(e)_[bc] | Heart_sphmyln18123_hs [extracellular space] ⇌ sphmyln18123_hs [bc] | several | - | - | -
Agland_EX_sphmyln18123_hs(e)_[bc] | Agland_sphmyln18123_hs [extracellular space] ⇌ sphmyln18123_hs [bc] | several | - | - | -
Kidney_SPHMYLN1824_hs_ATPt | Kidney_h2o [cytosol] + Kidney_atp [cytosol] + Kidney_sphmyln1824_hs [cytosol] → Kidney_h [cytosol] + Kidney_adp [cytosol] + Kidney_pi [cytosol] + Kidney_sphmyln1824_hs [extracellular space] | several | - | ABCB1 or ABCC1 | -
Kidney_EX_sphmyln1824_hs(e)_[u] | Kidney_sphmyln1824_hs [extracellular space] → sphmyln1824_hs [compartment u] | several | - | - | -
Kidney_EX_sphmyln1824_hs(e)_[bcK] | Kidney_sphmyln1824_hs [extracellular space] → Kidney_sphmyln1824_hs [bcK] | several | - | - | -
Kidney_EX_sphmyln1824_hs[bcK]_[bc] | Kidney_sphmyln1824_hs [bcK] → sphmyln1824_hs [bc] | several | - | - | -
Kidney_EX_sphmyln1824_hs(e)_[bc] | sphmyln1824_hs [bc] → Kidney_sphmyln1824_hs [extracellular space] | several | - | - | -
Spleen_EX_sphmyln1824_hs(e)_[bc] | Spleen_sphmyln1824_hs [extracellular space] ⇌ sphmyln1824_hs [bc] | several | - | - | -
Lung_EX_sphmyln1824_hs(e)_[bc] | Lung_sphmyln1824_hs [extracellular space] ⇌ sphmyln1824_hs [bc] | several | - | - | -
Agland_EX_sphmyln1824_hs(e)_[bc] | Agland_sphmyln1824_hs [extracellular space] ⇌ sphmyln1824_hs [bc] | several | - | - | -
BBB_SPHMYLN1824_HS[CSF]upt | sphmyln1824_hs [bc] → sphmyln1824_hs [csf] | several | - | - | -
Brain_EX_sphmyln1824_hs(e)_[csf] | Brain_sphmyln1824_hs [extracellular space] ⇌ sphmyln1824_hs [csf] | several | - | - | -
BBB_SPHMYLN1824_HS[CSF]exp | sphmyln1824_hs [csf] → sphmyln1824_hs [bc] | several | - | - | -
Kidney_SPHMYLN1825_hs_ATPt | Kidney_h2o [cytosol] + Kidney_atp [cytosol] + Kidney_sphmyln1825_hs [cytosol] → Kidney_h [cytosol] + Kidney_adp [cytosol] + Kidney_pi [cytosol] + Kidney_sphmyln1825_hs [extracellular space] | several | - | ABCB1 or ABCC1 | -
Kidney_EX_sphmyln1825_hs(e)_[u] | Kidney_sphmyln1825_hs [extracellular space] → sphmyln1825_hs [compartment u] | several | - | - | -
Kidney_EX_sphmyln1825_hs(e)_[bcK] | Kidney_sphmyln1825_hs [extracellular space] → Kidney_sphmyln1825_hs [bcK] | several | - | - | -
Kidney_EX_sphmyln1825_hs[bcK]_[bc] | Kidney_sphmyln1825_hs [bcK] → sphmyln1825_hs [bc] | several | - | - | -
Kidney_EX_sphmyln1825_hs(e)_[bc] | sphmyln1825_hs [bc] → Kidney_sphmyln1825_hs [extracellular space] | several | - | - | -
Lung_EX_sphmyln1825_hs(e)_[bc] | Lung_sphmyln1825_hs [extracellular space] ⇌ sphmyln1825_hs [bc] | several | - | - | -
Agland_EX_sphmyln1825_hs(e)_[bc] | Agland_sphmyln1825_hs [extracellular space] ⇌ sphmyln1825_hs [bc] | several | - | - | -
Thyroidgland_EX_sphmyln1825_hs(e)_[bc] | Thyroidgland_sphmyln1825_hs [extracellular space] ⇌ sphmyln1825_hs [bc] | several | - | - | -
Stomach_EX_sphmyln1825_hs(e)_[bc] | Stomach_sphmyln1825_hs [extracellular space] ⇌ sphmyln1825_hs [bc] | several | - | - | -
Prostate_EX_sphmyln1825_hs(e)_[bc] | Prostate_sphmyln1825_hs [extracellular space] ⇌ sphmyln1825_hs [bc] | several | - | - | -
Heart_EX_sphmyln1825_hs(e)_[bc] | Heart_sphmyln1825_hs [extracellular space] ⇌ sphmyln1825_hs [bc] | several | - | - | -
Kidney_EIC21114TRte | Kidney_h2o [cytosol] + Kidney_atp [cytosol] + Kidney_eic21114tr [cytosol] → Kidney_h [cytosol] + Kidney_adp [cytosol] + Kidney_pi [cytosol] + Kidney_eic21114tr [extracellular space] | several | - | - | -
Kidney_EX_eic21114tr(e)_[u] | Kidney_eic21114tr [extracellular space] → eic21114tr [compartment u] | several | - | - | -
Kidney_EX_eic21114tr(e)_[bcK] | Kidney_eic21114tr [extracellular space] → Kidney_eic21114tr [bcK] | several | - | - | -
Kidney_EX_eic21114tr[bcK]_[bc] | Kidney_eic21114tr [bcK] → eic21114tr [bc] | several | - | - | -
Kidney_EX_eic21114tr(e)_[bc] | eic21114tr [bc] → Kidney_eic21114tr [extracellular space] | several | - | - | -
BBB_EIC21114TR[CSF]upt | eic21114tr [bc] → eic21114tr [csf] | several | - | - | -
Brain_EX_eic21114tr(e)_[csf] | Brain_eic21114tr [extracellular space] ⇌ eic21114tr [csf] | several | - | - | -
Scord_EX_eic21114tr(e)_[csf] | Scord_eic21114tr [extracellular space] ⇌ eic21114tr [csf] | several | - | - | -
BBB_EIC21114TR[CSF]exp | eic21114tr [csf] → eic21114tr [bc] | several | - | - | -
Lung_EX_eic21114tr(e)_[bc] | Lung_eic21114tr [extracellular space] ⇌ eic21114tr [bc] | several | - | - | -
Skin_EX_eic21114tr(e)_[bc] | Skin_eic21114tr [extracellular space] ⇌ eic21114tr [bc] | several | - | - | -
Retina_EX_eic21114tr(e)_[bc] | Retina_eic21114tr [extracellular space] ⇌ eic21114tr [bc] | several | - | - | -
Heart_EX_eic21114tr(e)_[bc] | Heart_eic21114tr [extracellular space] ⇌ eic21114tr [bc] | several | - | - | -
Urinarybladder_EX_eic21114tr(e)_[bc] | Urinarybladder_eic21114tr [extracellular space] ⇌ eic21114tr [bc] | several | - | - | -
Thyroidgland_EX_eic21114tr(e)_[bc] | Thyroidgland_eic21114tr [extracellular space] ⇌ eic21114tr [bc] | several | - | - | -
Stomach_EX_eic21114tr(e)_[bc] | Stomach_eic21114tr [extracellular space] ⇌ eic21114tr [bc] | several | - | - | -
Prostate_EX_eic21114tr(e)_[bc] | Prostate_eic21114tr [extracellular space] ⇌ eic21114tr [bc] | several | - | - | -
Monocyte_EX_eic21114tr(e)_[bc] | Monocyte_eic21114tr [extracellular space] ⇌ eic21114tr [bc] | several | - | - | -
RBC_EX_eic21114tr(e)_[bc] | RBC_eic21114tr [extracellular space] ⇌ eic21114tr [bc] | several | - | - | -
Kidney_PPP9ABCte | Kidney_h2o [cytosol] + Kidney_atp [cytosol] + Kidney_ppp9 [cytosol] → Kidney_h [cytosol] + Kidney_adp [cytosol] + Kidney_pi [cytosol] + Kidney_ppp9 [extracellular space] | several | - | ABCG2 | -
Kidney_EX_ppp9(e)_[u] | Kidney_ppp9 [extracellular space] → ppp9 [compartment u] | several | - | - | -
Kidney_EX_ppp9(e)_[bcK] | Kidney_ppp9 [extracellular space] → Kidney_ppp9 [bcK] | several | - | - | -
Kidney_EX_ppp9[bcK]_[bc] | Kidney_ppp9 [bcK] → ppp9 [bc] | several | - | - | -
Liver_EX_ppp9(e)_[bc] | Liver_ppp9 [extracellular space] ⇌ ppp9 [bc] | several | - | - | -
Kidney_EX_ppp9(e)_[bc] | ppp9 [bc] → Kidney_ppp9 [extracellular space] | several | - | - | -
BBB_PPP9[CSF]upt | ppp9 [bc] → ppp9 [csf] | several | - | - | -
Brain_EX_ppp9(e)_[csf] | Brain_ppp9 [extracellular space] ⇌ ppp9 [csf] | several | - | - | -
BBB_PPP9[CSF]exp | ppp9 [csf] → ppp9 [bc] | several | - | - | -
Pthyroidgland_EX_ppp9(e)_[bc] | Pthyroidgland_ppp9 [extracellular space] ⇌ ppp9 [bc] | several | - | - | -
Bcells_EX_ppp9(e)_[bc] | Bcells_ppp9 [extracellular space] ⇌ ppp9 [bc] | several | - | - | -
CD4Tcells_EX_ppp9(e)_[bc] | CD4Tcells_ppp9 [extracellular space] ⇌ ppp9 [bc] | several | - | - | -
Nkcells_EX_ppp9(e)_[bc] | Nkcells_ppp9 [extracellular space] ⇌ ppp9 [bc] | several | - | - | -
Monocyte_EX_ppp9(e)_[bc] | Monocyte_ppp9 [extracellular space] ⇌ ppp9 [bc] | several | - | - | -
RBC_EX_ppp9(e)_[bc] | RBC_ppp9 [extracellular space] ⇌ ppp9 [bc] | several | - | - | -
Kidney_EX_h2o(e)_[u] | Kidney_h2o [extracellular space] → H2O [compartment u] | several | - | - | -
Kidney_EX_h2o(e)_[bcK] | Kidney_h2o [extracellular space] → Kidney_h2o [bcK] | several | - | - | -
Kidney_EX_h2o[bcK]_[bc] | Kidney_h2o [bcK] → H2O [bc] | several | - | - | -
Kidney_H2Ot[bcK] | Kidney_h2o [bcK] ⇌ Kidney_h2o [cytosol] | several | - | - | -
Kidney_CE7085te | Kidney_h2o [cytosol] + Kidney_atp [cytosol] + Kidney_CE7085 [cytosol] → Kidney_h [cytosol] + Kidney_adp [cytosol] + Kidney_pi [cytosol] + Kidney_CE7085 [extracellular space] | several | - | ABCC4 or ABCC1 | -
Kidney_EX_CE7085(e)_[u] | Kidney_CE7085 [extracellular space] → CE7085 [compartment u] | several | - | - | -
Kidney_EX_CE7085(e)_[bcK] | Kidney_CE7085 [extracellular space] → Kidney_CE7085 [bcK] | several | - | - | -
Kidney_EX_CE7085[bcK]_[bc] | Kidney_CE7085 [bcK] → CE7085 [bc] | several | - | - | -
Kidney_EX_CE7085(e)_[bc] | CE7085 [bc] → Kidney_CE7085 [extracellular space] | several | - | - | -
Lung_EX_CE7085(e)_[bc] | Lung_CE7085 [extracellular space] ⇌ CE7085 [bc] | several | - | - | -
Kidney_CE1447te | Kidney_h2o [cytosol] + Kidney_atp [cytosol] + Kidney_CE1447 [cytosol] → Kidney_h [cytosol] + Kidney_adp [cytosol] + Kidney_pi [cytosol] + Kidney_CE1447 [extracellular space] | several | - | ABCC4 or ABCC1 | -
Kidney_EX_CE1447(e)_[u] | Kidney_CE1447 [extracellular space] → CE1447 [compartment u] | several | - | - | -
Kidney_EX_CE1447(e)_[bcK] | Kidney_CE1447 [extracellular space] → Kidney_CE1447 [bcK] | several | - | - | -
Kidney_EX_CE1447[bcK]_[bc] | Kidney_CE1447 [bcK] → CE1447 [bc] | several | - | - | -
Kidney_EX_CE1447(e)_[bc] | CE1447 [bc] → Kidney_CE1447 [extracellular space] | several | - | - | -
Lung_EX_CE1447(e)_[bc] | Lung_CE1447 [extracellular space] ⇌ CE1447 [bc] | several | - | - | -
Kidney_C05770te | Kidney_h2o [cytosol] + Kidney_atp [cytosol] + Kidney_C05770 [cytosol] → Kidney_h [cytosol] + Kidney_adp [cytosol] + Kidney_pi [cytosol] + Kidney_C05770 [extracellular space] | several | - | SLCO1B1 or SLCO1B3 or SLCO2B1 | -
Kidney_EX_C05770(e)_[u] | Kidney_C05770 [extracellular space] → C05770 [compartment u] | several | - | - | -
Kidney_EX_C05770(e)_[bcK] | Kidney_C05770 [extracellular space] → Kidney_C05770 [bcK] | several | - | - | -
Kidney_EX_C05770[bcK]_[bc] | Kidney_C05770 [bcK] → C05770 [bc] | several | - | - | -
Kidney_EX_C05770(e)_[bc] | C05770 [bc] → Kidney_C05770 [extracellular space] | several | - | - | -
BBB_C05770[CSF]upt | C05770 [bc] → C05770 [csf] | several | - | - | -
Brain_EX_C05770(e)_[csf] | Brain_C05770 [extracellular space] ⇌ C05770 [csf] | several | - | - | -
BBB_C05770[CSF]exp | C05770 [csf] → C05770 [bc] | several | - | - | -
Muscle_EX_C05770(e)_[bc] | Muscle_C05770 [extracellular space] ⇌ C05770 [bc] | several | - | - | -
RBC_EX_C05770(e)_[bc] | RBC_C05770 [extracellular space] ⇌ C05770 [bc] | several | - | - | -
Colon_EX_C05770(e)_[bc] | C05770 [bc] → Colon_C05770 [extracellular space] | several | - | - | -
Liver_EX_C05770(e)_[bc] | Liver_C05770 [extracellular space] ⇌ C05770 [bc] | several | - | - | -
Skin_EX_C05770(e)_[bc] | Skin_C05770 [extracellular space] ⇌ C05770 [bc] | several | - | - | -
Heart_EX_C05770(e)_[bc] | Heart_C05770 [extracellular space] ⇌ C05770 [bc] | several | - | - | -
Agland_EX_C05770(e)_[bc] | Agland_C05770 [extracellular space] ⇌ C05770 [bc] | several | - | - | -
Urinarybladder_EX_C05770(e)_[bc] | Urinarybladder_C05770 [extracellular space] ⇌ C05770 [bc] | several | - | - | -
Thyroidgland_EX_C05770(e)_[bc] | Thyroidgland_C05770 [extracellular space] ⇌ C05770 [bc] | several | - | - | -
Stomach_EX_C05770(e)_[bc] | Stomach_C05770 [extracellular space] ⇌ C05770 [bc] | several | - | - | -
Testis_EX_C05770(e)_[bc] | Testis_C05770 [extracellular space] ⇌ C05770 [bc] | several | - | - | -
Prostate_EX_C05770(e)_[bc] | Prostate_C05770 [extracellular space] ⇌ C05770 [bc] | several | - | - | -
Platelet_EX_C05770(e)_[bc] | Platelet_C05770 [extracellular space] ⇌ C05770 [bc] | several | - | - | -
Kidney_SPHS1Pt2e | Kidney_h2o [cytosol] + Kidney_atp [cytosol] + Kidney_sphs1p [cytosol] → Kidney_h [cytosol] + Kidney_adp [cytosol] + Kidney_pi [cytosol] + Kidney_sphs1p [extracellular space] | several | - | ABCC1 or ABCA1 | -
Kidney_SPHS1Pte | Kidney_sphs1p [cytosol] ⇌ Kidney_sphs1p [extracellular space] | several | - | - | -
Kidney_EX_sphs1p(e)_[bcK] | Kidney_sphs1p [extracellular space] → Kidney_sphs1p [bcK] | several | - | - | -
Kidney_EX_sphs1p[bcK]_[bc] | Kidney_sphs1p [bcK] → sphs1p [bc] | several | - | - | -
BBB_SPHS1P[CSF]upt | sphs1p [bc] → sphs1p [csf] | several | - | - | -
Scord_EX_sphs1p(e)_[csf] | Scord_sphs1p [extracellular space] ⇌ sphs1p [csf] | several | - | - | -
BBB_SPHS1P[CSF]exp | sphs1p [csf] → sphs1p [bc] | several | - | - | -
Lung_EX_sphs1p(e)_[bc] | Lung_sphs1p [extracellular space] ⇌ sphs1p [bc] | several | - | - | -
Agland_EX_sphs1p(e)_[bc] | Agland_sphs1p [extracellular space] ⇌ sphs1p [bc] | several | - | - | -
Thyroidgland_EX_sphs1p(e)_[bc] | Thyroidgland_sphs1p [extracellular space] ⇌ sphs1p [bc] | several | - | - | -
Kidney_EX_sphs1p(e)_[bc] | sphs1p [bc] → Kidney_sphs1p [extracellular space] | several | - | - | -
Kidney_EX_sphs1p(e)_[u] | Kidney_sphs1p [extracellular space] → sphs1p [compartment u] | several | - | - | -
Liver_EX_sphs1p(e)_[bc] | Liver_sphs1p [extracellular space] ⇌ sphs1p [bc] | several | - | - | -
Colon_EX_sphs1p(e)_[bc] | sphs1p [bc] → Colon_sphs1p [extracellular space] | several | - | - | -
Colon_SPHS1Pte | Colon_sphs1p [cytosol] ⇌ Colon_sphs1p [extracellular space] | several | - | - | -
Pancreas_EX_sphs1p(e)_[bc] | sphs1p [bc] → Pancreas_sphs1p [extracellular space] | several | - | - | -
Pancreas_SPHS1Pte | Pancreas_sphs1p [cytosol] ⇌ Pancreas_sphs1p [extracellular space] | several | - | - | -
Kidney_ANDRSTANDRtr | Kidney_h2o [cytosol] + Kidney_atp [cytosol] + Kidney_andrstandn [endoplasmic reticulum] → Kidney_h [cytosol] + Kidney_adp [cytosol] + Kidney_pi [cytosol] + Kidney_andrstandn [cytosol] | several | - | - | -
Kidney_GLUCYSte | Kidney_h2o [cytosol] + Kidney_atp [cytosol] + Kidney_glucys [cytosol] → Kidney_h [cytosol] + Kidney_adp [cytosol] + Kidney_pi [cytosol] + Kidney_glucys [extracellular space] | several | - | - | -
Kidney_EX_glucys(e)_[u] | Kidney_glucys [extracellular space] → glucys [compartment u] | several | - | - | -
Kidney_EX_glucys(e)_[bcK] | Kidney_glucys [extracellular space] → Kidney_glucys [bcK] | several | - | - | -
Kidney_EX_glucys[bcK]_[bc] | Kidney_glucys [bcK] → glucys [bc] | several | - | - | -
Pthyroidgland_EX_glucys(e)_[bc] | Pthyroidgland_glucys [extracellular space] ⇌ glucys [bc] | several | - | - | -
Kidney_EX_glucys(e)_[bc] | glucys [bc] → Kidney_glucys [extracellular space] | several | - | - | -
Lung_EX_glucys(e)_[bc] | Lung_glucys [extracellular space] ⇌ glucys [bc] | several | - | - | -
Kidney_DOPA4GLCURt | Kidney_h2o [cytosol] + Kidney_atp [cytosol] + Kidney_dopa4glcur [cytosol] → Kidney_h [cytosol] + Kidney_adp [cytosol] + Kidney_pi [cytosol] + Kidney_dopa4glcur [extracellular space] | several | - | ABCC1 | -
Kidney_EX_dopa4glcur(e)_[u] | Kidney_dopa4glcur [extracellular space] → dopa4glcur [compartment u] | several | - | - | -
Kidney_EX_dopa4glcur(e)_[bcK] | Kidney_dopa4glcur [extracellular space] → Kidney_dopa4glcur [bcK] | several | - | - | -
Kidney_EX_dopa4glcur[bcK]_[bc] | Kidney_dopa4glcur [bcK] → dopa4glcur [bc] | several | - | - | -
Kidney_EX_dopa4glcur(e)_[bc] | dopa4glcur [bc] → Kidney_dopa4glcur [extracellular space] | several | - | - | -
Lung_EX_dopa4glcur(e)_[bc] | Lung_dopa4glcur [extracellular space] ⇌ dopa4glcur [bc] | several | - | - | -
Kidney_DOPA3GLCURt | Kidney_h2o [cytosol] + Kidney_atp [cytosol] + Kidney_dopa3glcur [cytosol] → Kidney_h [cytosol] + Kidney_adp [cytosol] + Kidney_pi [cytosol] + Kidney_dopa3glcur [extracellular space] | several | - | ABCC1 | -
Kidney_EX_dopa3glcur(e)_[u] | Kidney_dopa3glcur [extracellular space] → dopa3glcur [compartment u] | several | - | - | -
Kidney_EX_dopa3glcur(e)_[bcK] | Kidney_dopa3glcur [extracellular space] → Kidney_dopa3glcur [bcK] | several | - | - | -
Kidney_EX_dopa3glcur[bcK]_[bc] | Kidney_dopa3glcur [bcK] → dopa3glcur [bc] | several | - | - | -
Kidney_EX_dopa3glcur(e)_[bc] | dopa3glcur [bc] → Kidney_dopa3glcur [extracellular space] | several | - | - | -
Lung_EX_dopa3glcur(e)_[bc] | Lung_dopa3glcur [extracellular space] ⇌ dopa3glcur [bc] | several | - | - | -
Retina_EX_dopa3glcur(e)_[bc] | Retina_dopa3glcur [extracellular space] ⇌ dopa3glcur [bc] | several | - | - | -
Pthyroidgland_EX_dopa3glcur(e)_[bc] | Pthyroidgland_dopa3glcur [extracellular space] ⇌ dopa3glcur [bc] | several | - | - | -
Kidney_CE5026t | Kidney_h2o [cytosol] + Kidney_atp [cytosol] + Kidney_CE5026 [cytosol] → Kidney_h [cytosol] + Kidney_adp [cytosol] + Kidney_pi [cytosol] + Kidney_CE5026 [extracellular space] | several | - | RALBP1 or ABCC1 | -
Kidney_EX_CE5026(e)_[bcK] | Kidney_CE5026 [extracellular space] → Kidney_CE5026 [bcK] | several | - | - | -
Kidney_EX_CE5026[bcK]_[bc] | Kidney_CE5026 [bcK] → CE5026 [bc] | several | - | - | -
Adipocytes_EX_CE5026(e)_[bc] | Adipocytes_CE5026 [extracellular space] ⇌ CE5026 [bc] | several | - | - | -
Thyroidgland_EX_CE5026(e)_[bc] | Thyroidgland_CE5026 [extracellular space] ⇌ CE5026 [bc] | several | - | - | -
Monocyte_EX_CE5026(e)_[bc] | Monocyte_CE5026 [extracellular space] ⇌ CE5026 [bc] | several | - | - | -
Kidney_EX_CE5026(e)_[bc] | CE5026 [bc] → Kidney_CE5026 [extracellular space] | several | - | - | -
Kidney_EX_CE5026(e)_[u] | Kidney_CE5026 [extracellular space] → CE5026 [compartment u] | several | - | - | -
Colon_EX_CE5026(e)_[bc] | CE5026 [bc] → Colon_CE5026 [extracellular space] | several | - | - | -
Lung_EX_CE5026(e)_[bc] | Lung_CE5026 [extracellular space] ⇌ CE5026 [bc] | several | - | - | -
Gall_EX_CE5026(e)_[bc] | CE5026 [bc] → Gall_CE5026 [extracellular space] | several | - | - | -
Pancreas_EX_CE5026(e)_[bc] | CE5026 [bc] → Pancreas_CE5026 [extracellular space] | several | - | - | -
Kidney_CE5025t | Kidney_h2o [cytosol] + Kidney_atp [cytosol] + Kidney_CE5025 [cytosol] → Kidney_h [cytosol] + Kidney_adp [cytosol] + Kidney_pi [cytosol] + Kidney_CE5025 [extracellular space] | several | - | RALBP1 or ABCC1 | -
Kidney_EX_CE5025(e)_[u] | Kidney_CE5025 [extracellular space] → CE5025 [compartment u] | several | - | - | -
Kidney_EX_CE5025(e)_[bcK] | Kidney_CE5025 [extracellular space] → Kidney_CE5025 [bcK] | several | - | - | -
Kidney_EX_CE5025[bcK]_[bc] | Kidney_CE5025 [bcK] → CE5025 [bc] | several | - | - | -
Liver_EX_CE5025(e)_[bc] | Liver_CE5025 [extracellular space] ⇌ CE5025 [bc] | several | - | - | -
Kidney_EX_CE5025(e)_[bc] | CE5025 [bc] → Kidney_CE5025 [extracellular space] | several | - | - | -
BBB_CE5025[CSF]upt | CE5025 [bc] → CE5025 [csf] | several | - | - | -
Brain_EX_CE5025(e)_[csf] | Brain_CE5025 [extracellular space] ⇌ CE5025 [csf] | several | - | - | -
Scord_EX_CE5025(e)_[csf] | Scord_CE5025 [extracellular space] ⇌ CE5025 [csf] | several | - | - | -
BBB_CE5025[CSF]exp | CE5025 [csf] → CE5025 [bc] | several | - | - | -
Lung_EX_CE5025(e)_[bc] | Lung_CE5025 [extracellular space] ⇌ CE5025 [bc] | several | - | - | -
Muscle_EX_CE5025(e)_[bc] | Muscle_CE5025 [extracellular space] ⇌ CE5025 [bc] | several | - | - | -
Skin_EX_CE5025(e)_[bc] | Skin_CE5025 [extracellular space] ⇌ CE5025 [bc] | several | - | - | -
Retina_EX_CE5025(e)_[bc] | Retina_CE5025 [extracellular space] ⇌ CE5025 [bc] | several | - | - | -
Heart_EX_CE5025(e)_[bc] | Heart_CE5025 [extracellular space] ⇌ CE5025 [bc] | several | - | - | -
Agland_EX_CE5025(e)_[bc] | Agland_CE5025 [extracellular space] ⇌ CE5025 [bc] | several | - | - | -
Urinarybladder_EX_CE5025(e)_[bc] | Urinarybladder_CE5025 [extracellular space] ⇌ CE5025 [bc] | several | - | - | -
Thyroidgland_EX_CE5025(e)_[bc] | Thyroidgland_CE5025 [extracellular space] ⇌ CE5025 [bc] | several | - | - | -
Stomach_EX_CE5025(e)_[bc] | Stomach_CE5025 [extracellular space] ⇌ CE5025 [bc] | several | - | - | -
Testis_EX_CE5025(e)_[bc] | Testis_CE5025 [extracellular space] ⇌ CE5025 [bc] | several | - | - | -
Prostate_EX_CE5025(e)_[bc] | Prostate_CE5025 [extracellular space] ⇌ CE5025 [bc] | several | - | - | -
Bcells_EX_CE5025(e)_[bc] | Bcells_CE5025 [extracellular space] ⇌ CE5025 [bc] | several | - | - | -
CD4Tcells_EX_CE5025(e)_[bc] | CD4Tcells_CE5025 [extracellular space] ⇌ CE5025 [bc] | several | - | - | -
Nkcells_EX_CE5025(e)_[bc] | Nkcells_CE5025 [extracellular space] ⇌ CE5025 [bc] | several | - | - | -
Monocyte_EX_CE5025(e)_[bc] | Monocyte_CE5025 [extracellular space] ⇌ CE5025 [bc] | several | - | - | -
Platelet_EX_CE5025(e)_[bc] | Platelet_CE5025 [extracellular space] ⇌ CE5025 [bc] | several | - | - | -
RBC_EX_CE5025(e)_[bc] | RBC_CE5025 [extracellular space] ⇌ CE5025 [bc] | several | - | - | -
Kidney_7DHCDCHOLabc | Kidney_h2o [cytosol] + Kidney_atp [cytosol] + Kidney_7dhcdchol [cytosol] → Kidney_h [cytosol] + Kidney_adp [cytosol] + Kidney_pi [cytosol] + Kidney_7dhcdchol [extracellular space] | several | - | ABCC3 or ABCB11 or ABCC3 or ABCC3 or ABCC2 or ABCC4 | -
Kidney_7DHCDCHOLt2 | 2 Kidney_na1 [extracellular space] + Kidney_7dhcdchol [extracellular space] → 2 Kidney_na1 [cytosol] + Kidney_7dhcdchol [cytosol] | several | - | SLC10A1 or SLC10A2 | -
Kidney_7DHCDCHOLabc[bcK] | Kidney_h2o [cytosol] + Kidney_atp [cytosol] + Kidney_7dhcdchol [cytosol] → Kidney_h [cytosol] + Kidney_adp [cytosol] + Kidney_pi [cytosol] + Kidney_7dhcdchol [bcK] | several | - | ABCC3 or ABCB11 or ABCC3 or ABCC3 or ABCC2 or ABCC4 | -
Kidney_EX_7dhcdchol[bcK]_[bc] | Kidney_7dhcdchol [bcK] → 7dhcdchol [bc] | several | - | - | -
Kidney_EX_7dhcdchol(e)_[bc] | 7dhcdchol [bc] → Kidney_7dhcdchol [extracellular space] | several | - | - | -
Kidney_EX_7dhcdchol(e)_[u] | Kidney_7dhcdchol [extracellular space] → 7dhcdchol [compartment u] | several | - | - | -
Kidney_EX_7dhcdchol(e)_[bcK] | Kidney_7dhcdchol [extracellular space] → Kidney_7dhcdchol [bcK] | several | - | - | -
Liver_EX_7dhcdchol(e)_[bc] | Liver_7dhcdchol [extracellular space] ⇌ 7dhcdchol [bc] | several | - | - | -
Prostate_EX_7dhcdchol(e)_[bc] | Prostate_7dhcdchol [extracellular space] ⇌ 7dhcdchol [bc] | several | - | - | -
Colon_EX_7dhcdchol(e)_[bc] | 7dhcdchol [bc] → Colon_7dhcdchol [extracellular space] | several | - | - | -
Pancreas_EX_7dhcdchol(e)_[bc] | 7dhcdchol [bc] → Pancreas_7dhcdchol [extracellular space] | several | - | - | -
Pancreas_7DHCDCHOLt2 | 2 Pancreas_na1 [extracellular space] + Pancreas_7dhcdchol [extracellular space] → 2 Pancreas_na1 [cytosol] + Pancreas_7dhcdchol [cytosol] | several | - | SLC10A1 or SLC10A2 | -
Pancreas_7DHCDCHOLabc | Pancreas_h2o [cytosol] + Pancreas_atp [cytosol] + Pancreas_7dhcdchol [cytosol] → Pancreas_h [cytosol] + Pancreas_adp [cytosol] + Pancreas_pi [cytosol] + Pancreas_7dhcdchol [extracellular space] | several | - | ABCC3 or ABCB11 or ABCC3 or ABCC3 or ABCC2 or ABCC4 | -
Kidney_7DHCHOLabc | Kidney_h2o [cytosol] + Kidney_atp [cytosol] + Kidney_7dhchol [cytosol] → Kidney_h [cytosol] + Kidney_adp [cytosol] + Kidney_pi [cytosol] + Kidney_7dhchol [extracellular space] | several | - | ABCC3 or ABCB11 or ABCC3 or ABCC3 or ABCC2 or ABCC4 | -
Kidney_7DHCHOLt2 | 2 Kidney_na1 [extracellular space] + Kidney_7dhchol [extracellular space] → 2 Kidney_na1 [cytosol] + Kidney_7dhchol [cytosol] | several | - | SLC10A1 or SLC10A2 | -
Kidney_7DHCHOLabc[bcK] | Kidney_h2o [cytosol] + Kidney_atp [cytosol] + Kidney_7dhchol [cytosol] → Kidney_h [cytosol] + Kidney_adp [cytosol] + Kidney_pi [cytosol] + Kidney_7dhchol [bcK] | several | - | ABCC3 or ABCB11 or ABCC3 or ABCC3 or ABCC2 or ABCC4 | -
Kidney_EX_7dhchol[bcK]_[bc] | Kidney_7dhchol [bcK] → 7dhchol [bc] | several | - | - | -
Kidney_EX_7dhchol(e)_[bc] | 7dhchol [bc] → Kidney_7dhchol [extracellular space] | several | - | - | -
Kidney_EX_7dhchol(e)_[u] | Kidney_7dhchol [extracellular space] → 7dhchol [compartment u] | several | - | - | -
Kidney_EX_7dhchol(e)_[bcK] | Kidney_7dhchol [extracellular space] → Kidney_7dhchol [bcK] | several | - | - | -
Liver_EX_7dhchol(e)_[bc] | Liver_7dhchol [extracellular space] ⇌ 7dhchol [bc] | several | - | - | -
Prostate_EX_7dhchol(e)_[bc] | Prostate_7dhchol [extracellular space] ⇌ 7dhchol [bc] | several | - | - | -
Colon_EX_7dhchol(e)_[bc] | 7dhchol [bc] → Colon_7dhchol [extracellular space] | several | - | - | -
Pancreas_EX_7dhchol(e)_[bc] | 7dhchol [bc] → Pancreas_7dhchol [extracellular space] | several | - | - | -
Pancreas_7DHCHOLt2 | 2 Pancreas_na1 [extracellular space] + Pancreas_7dhchol [extracellular space] → 2 Pancreas_na1 [cytosol] + Pancreas_7dhchol [cytosol] | several | - | SLC10A1 or SLC10A2 | -
Pancreas_7DHCHOLabc | Pancreas_h2o [cytosol] + Pancreas_atp [cytosol] + Pancreas_7dhchol [cytosol] → Pancreas_h [cytosol] + Pancreas_adp [cytosol] + Pancreas_pi [cytosol] + Pancreas_7dhchol [extracellular space] | several | - | ABCC3 or ABCB11 or ABCC3 or ABCC3 or ABCC2 or ABCC4 | -
Kidney_CA24Gte | Kidney_h2o [cytosol] + Kidney_atp [cytosol] + Kidney_ca24g [cytosol] → Kidney_h [cytosol] + Kidney_adp [cytosol] + Kidney_pi [cytosol] + Kidney_ca24g [extracellular space] | several | - | ABCC3 or ABCC3 or ABCC3 or ABCC2 or ABCG2 | -
Kidney_EX_ca24g(e)_[u] | Kidney_ca24g [extracellular space] → ca24g [compartment u] | several | - | - | -
Kidney_EX_ca24g(e)_[bcK] | Kidney_ca24g [extracellular space] → Kidney_ca24g [bcK] | several | - | - | -
Kidney_EX_ca24g[bcK]_[bc] | Kidney_ca24g [bcK] → ca24g [bc] | several | - | - | -
Liver_EX_ca24g(e)_[bc] | Liver_ca24g [extracellular space] ⇌ ca24g [bc] | several | - | - | -
Kidney_EX_ca24g(e)_[bc] | ca24g [bc] → Kidney_ca24g [extracellular space] | several | - | - | -
BBB_CA24G[CSF]upt | ca24g [bc] → ca24g [csf] | several | - | - | -
Brain_EX_ca24g(e)_[csf] | Brain_ca24g [extracellular space] ⇌ ca24g [csf] | several | - | - | -
BBB_CA24G[CSF]exp | ca24g [csf] → ca24g [bc] | several | - | - | -
Prostate_EX_ca24g(e)_[bc] | Prostate_ca24g [extracellular space] ⇌ ca24g [bc] | several | - | - | -
Kidney_CDCA24Gte | Kidney_h2o [cytosol] + Kidney_atp [cytosol] + Kidney_cdca24g [cytosol] → Kidney_h [cytosol] + Kidney_adp [cytosol] + Kidney_pi [cytosol] + Kidney_cdca24g [extracellular space] | several | - | ABCC3 or ABCB11 or ABCC3 or ABCC3 or ABCC2 or ABCG2 | -
Kidney_EX_cdca24g(e)_[u] | Kidney_cdca24g [extracellular space] → cdca24g [compartment u] | several | - | - | -
Kidney_EX_cdca24g(e)_[bcK] | Kidney_cdca24g [extracellular space] → Kidney_cdca24g [bcK] | several | - | - | -
Kidney_EX_cdca24g[bcK]_[bc] | Kidney_cdca24g [bcK] → cdca24g [bc] | several | - | - | -
Liver_EX_cdca24g(e)_[bc] | Liver_cdca24g [extracellular space] ⇌ cdca24g [bc] | several | - | - | -
Kidney_EX_cdca24g(e)_[bc] | cdca24g [bc] → Kidney_cdca24g [extracellular space] | several | - | - | -
BBB_CDCA24G[CSF]upt | cdca24g [bc] → cdca24g [csf] | several | - | - | -
Brain_EX_cdca24g(e)_[csf] | Brain_cdca24g [extracellular space] ⇌ cdca24g [csf] | several | - | - | -
BBB_CDCA24G[CSF]exp | cdca24g [csf] → cdca24g [bc] | several | - | - | -
Prostate_EX_cdca24g(e)_[bc] | Prostate_cdca24g [extracellular space] ⇌ cdca24g [bc] | several | - | - | -
Kidney_CDCA3Gte | Kidney_h2o [cytosol] + Kidney_atp [cytosol] + Kidney_cdca3g [cytosol] → Kidney_h [cytosol] + Kidney_adp [cytosol] + Kidney_pi [cytosol] + Kidney_cdca3g [extracellular space] | several | - | ABCC3 or ABCB11 or ABCC3 or ABCC3 or ABCC2 or ABCG2 | -
Kidney_EX_cdca3g(e)_[u] | Kidney_cdca3g [extracellular space] → cdca3g [compartment u] | several | - | - | -
Kidney_EX_cdca3g(e)_[bcK] | Kidney_cdca3g [extracellular space] → Kidney_cdca3g [bcK] | several | - | - | -
Kidney_EX_cdca3g[bcK]_[bc] | Kidney_cdca3g [bcK] → cdca3g [bc] | several | - | - | -
Liver_EX_cdca3g(e)_[bc] | Liver_cdca3g [extracellular space] ⇌ cdca3g [bc] | several | - | - | -
Kidney_EX_cdca3g(e)_[bc] | cdca3g [bc] → Kidney_cdca3g [extracellular space] | several | - | - | -
BBB_CDCA3G[CSF]upt | cdca3g [bc] → cdca3g [csf] | several | - | - | -
Brain_EX_cdca3g(e)_[csf] | Brain_cdca3g [extracellular space] ⇌ cdca3g [csf] | several | - | - | -
BBB_CDCA3G[CSF]exp | cdca3g [csf] → cdca3g [bc] | several | - | - | -
Prostate_EX_cdca3g(e)_[bc] | Prostate_cdca3g [extracellular space] ⇌ cdca3g [bc] | several | - | - | -
Kidney_COPROSTabc | Kidney_h2o [cytosol] + Kidney_atp [cytosol] + Kidney_coprost [cytosol] → Kidney_h [cytosol] + Kidney_adp [cytosol] + Kidney_pi [cytosol] + Kidney_coprost [extracellular space] | several | - | ABCC3 or ABCB11 or ABCC3 or ABCC3 or ABCC2 or ABCC4 | -
Kidney_COPROSTt2 | 2 Kidney_na1 [extracellular space] + Kidney_coprost [extracellular space] → 2 Kidney_na1 [cytosol] + Kidney_coprost [cytosol] | several | - | SLC10A1 or SLC10A2 | -
Kidney_COPROSTabc[bcK] | Kidney_h2o [cytosol] + Kidney_atp [cytosol] + Kidney_coprost [cytosol] → Kidney_h [cytosol] + Kidney_adp [cytosol] + Kidney_pi [cytosol] + Kidney_coprost [bcK] | several | - | ABCC3 or ABCB11 or ABCC3 or ABCC3 or ABCC2 or ABCC4 | -
Kidney_EX_coprost[bcK]_[bc] | Kidney_coprost [bcK] → coprost [bc] | several | - | - | -
Kidney_EX_coprost(e)_[bc] | coprost [bc] → Kidney_coprost [extracellular space] | several | - | - | -
Kidney_EX_coprost(e)_[u] | Kidney_coprost [extracellular space] → coprost [compartment u] | several | - | - | -
Kidney_EX_coprost(e)_[bcK] | Kidney_coprost [extracellular space] → Kidney_coprost [bcK] | several | - | - | -
Liver_EX_coprost(e)_[bc] | Liver_coprost [extracellular space] ⇌ coprost [bc] | several | - | - | -
Prostate_EX_coprost(e)_[bc] | Prostate_coprost [extracellular space] ⇌ coprost [bc] | several | - | - | -
Colon_EX_coprost(e)_[bc] | coprost [bc] → Colon_coprost [extracellular space] | several | - | - | -
Pancreas_EX_coprost(e)_[bc] | coprost [bc] → Pancreas_coprost [extracellular space] | several | - | - | -
Pancreas_COPROSTt2 | 2 Pancreas_na1 [extracellular space] + Pancreas_coprost [extracellular space] → 2 Pancreas_na1 [cytosol] + Pancreas_coprost [cytosol] | several | - | SLC10A1 or SLC10A2 | -
Pancreas_COPROSTabc | Pancreas_h2o [cytosol] + Pancreas_atp [cytosol] + Pancreas_coprost [cytosol] → Pancreas_h [cytosol] + Pancreas_adp [cytosol] + Pancreas_pi [cytosol] + Pancreas_coprost [extracellular space] | several | - | ABCC3 or ABCB11 or ABCC3 or ABCC3 or ABCC2 or ABCC4 | -
Urinarybladder_EX_coprost(e)_[bc] | Urinarybladder_coprost [extracellular space] ⇌ coprost [bc] | several | - | - | -
Kidney_DCA24Gte | Kidney_h2o [cytosol] + Kidney_atp [cytosol] + Kidney_dca24g [cytosol] → Kidney_h [cytosol] + Kidney_adp [cytosol] + Kidney_pi [cytosol] + Kidney_dca24g [extracellular space] | several | - | ABCC3 or ABCB11 or ABCC3 or ABCC3 or ABCC2 or ABCG2 | -
Kidney_EX_dca24g(e)_[u] | Kidney_dca24g [extracellular space] → dca24g [compartment u] | several | - | - | -
Kidney_EX_dca24g(e)_[bcK] | Kidney_dca24g [extracellular space] → Kidney_dca24g [bcK] | several | - | - | -
Kidney_EX_dca24g[bcK]_[bc] | Kidney_dca24g [bcK] → dca24g [bc] | several | - | - | -
Liver_EX_dca24g(e)_[bc] | Liver_dca24g [extracellular space] ⇌ dca24g [bc] | several | - | - | -
Kidney_EX_dca24g(e)_[bc] | dca24g [bc] → Kidney_dca24g [extracellular space] | several | - | - | -
BBB_DCA24G[CSF]upt | dca24g [bc] → dca24g [csf] | several | - | - | -
Brain_EX_dca24g(e)_[csf] | Brain_dca24g [extracellular space] ⇌ dca24g [csf] | several | - | - | -
BBB_DCA24G[CSF]exp | dca24g [csf] → dca24g [bc] | several | - | - | -
Prostate_EX_dca24g(e)_[bc] | Prostate_dca24g [extracellular space] ⇌ dca24g [bc] | several | - | - | -
Kidney_DCA3Gte | Kidney_h2o [cytosol] + Kidney_atp [cytosol] + Kidney_dca3g [cytosol] → Kidney_h [cytosol] + Kidney_adp [cytosol] + Kidney_pi [cytosol] + Kidney_dca3g [extracellular space] | several | - | ABCC3 or ABCB11 or ABCC3 or ABCC3 or ABCC2 or ABCG2 | -
Kidney_EX_dca3g(e)_[u] | Kidney_dca3g [extracellular space] → dca3g [compartment u] | several | - | - | -
Kidney_EX_dca3g(e)_[bcK] | Kidney_dca3g [extracellular space] → Kidney_dca3g [bcK] | several | - | - | -
Kidney_EX_dca3g[bcK]_[bc] | Kidney_dca3g [bcK] → dca3g [bc] | several | - | - | -
Liver_EX_dca3g(e)_[bc] | Liver_dca3g [extracellular space] ⇌ dca3g [bc] | several | - | - | -
Kidney_EX_dca3g(e)_[bc] | dca3g [bc] → Kidney_dca3g [extracellular space] | several | - | - | -
BBB_DCA3G[CSF]upt | dca3g [bc] → dca3g [csf] | several | - | - | -
Brain_EX_dca3g(e)_[csf] | Brain_dca3g [extracellular space] ⇌ dca3g [csf] | several | - | - | -
BBB_DCA3G[CSF]exp | dca3g [csf] → dca3g [bc] | several | - | - | -
Prostate_EX_dca3g(e)_[bc] | Prostate_dca3g [extracellular space] ⇌ dca3g [bc] | several | - | - | -
Kidney_HCA24Gte | Kidney_h2o [cytosol] + Kidney_atp [cytosol] + Kidney_hca24g [cytosol] → Kidney_h [cytosol] + Kidney_adp [cytosol] + Kidney_pi [cytosol] + Kidney_hca24g [extracellular space] | several | - | ABCC3 or ABCB11 or ABCC3 or ABCC3 or ABCC2 or ABCG2 | -
Kidney_EX_hca24g(e)_[u] | Kidney_hca24g [extracellular space] → hca24g [compartment u] | several | - | - | -
Kidney_EX_hca24g(e)_[bcK] | Kidney_hca24g [extracellular space] → Kidney_hca24g [bcK] | several | - | - | -
Kidney_EX_hca24g[bcK]_[bc] | Kidney_hca24g [bcK] → hca24g [bc] | several | - | - | -
Liver_EX_hca24g(e)_[bc] | Liver_hca24g [extracellular space] ⇌ hca24g [bc] | several | - | - | -
Kidney_EX_hca24g(e)_[bc] | hca24g [bc] → Kidney_hca24g [extracellular space] | several | - | - | -
BBB_HCA24G[CSF]upt | hca24g [bc] → hca24g [csf] | several | - | - | -
Brain_EX_hca24g(e)_[csf] | Brain_hca24g [extracellular space] ⇌ hca24g [csf] | several | - | - | -
BBB_HCA24G[CSF]exp | hca24g [csf] → hca24g [bc] | several | - | - | -
Prostate_EX_hca24g(e)_[bc] | Prostate_hca24g [extracellular space] ⇌ hca24g [bc] | several | - | - | -
Kidney_HCA6Gte | Kidney_h2o [cytosol] + Kidney_atp [cytosol] + Kidney_hca6g [cytosol] → Kidney_h [cytosol] + Kidney_adp [cytosol] + Kidney_pi [cytosol] + Kidney_hca6g [extracellular space] | several | - | ABCC3 or ABCB11 or ABCC3 or ABCC3 or ABCC2 or ABCG2 | -
Kidney_EX_hca6g(e)_[u] | Kidney_hca6g [extracellular space] → hca6g [compartment u] | several | - | - | -
Kidney_EX_hca6g(e)_[bcK] | Kidney_hca6g [extracellular space] → Kidney_hca6g [bcK] | several | - | - | -
Kidney_EX_hca6g[bcK]_[bc] | Kidney_hca6g [bcK] → hca6g [bc] | several | - | - | -
Liver_EX_hca6g(e)_[bc] | Liver_hca6g [extracellular space] ⇌ hca6g [bc] | several | - | - | -
Kidney_EX_hca6g(e)_[bc] | hca6g [bc] → Kidney_hca6g [extracellular space] | several | - | - | -
BBB_HCA6G[CSF]upt | hca6g [bc] → hca6g [csf] | several | - | - | -
Brain_EX_hca6g(e)_[csf] | Brain_hca6g [extracellular space] ⇌ hca6g [csf] | several | - | - | -
BBB_HCA6G[CSF]exp | hca6g [csf] → hca6g [bc] | several | - | - | -
Prostate_EX_hca6g(e)_[bc] | Prostate_hca6g [extracellular space] ⇌ hca6g [bc] | several | - | - | -
Kidney_C04717ATP[bcK] | Kidney_h2o [cytosol] + Kidney_atp [cytosol] + Kidney_C04717 [cytosol] → Kidney_h [cytosol] + Kidney_adp [cytosol] + Kidney_pi [cytosol] + Kidney_C04717 [bcK] | several | - | - | -
Kidney_EX_C04717[bcK]_[bc] | Kidney_C04717 [bcK] → C04717 [bc] | several | - | - | -
Kidney_EX_C04717(e)_[bc] | C04717 [bc] → Kidney_C04717 [extracellular space] | several | - | - | -
Kidney_EX_C04717(e)_[u] | Kidney_C04717 [extracellular space] → C04717 [compartment u] | several | - | - | -
Kidney_EX_C04717(e)_[bcK] | Kidney_C04717 [extracellular space] → Kidney_C04717 [bcK] | several | - | - | -
Monocyte_EX_C04717(e)_[bc] | Monocyte_C04717 [extracellular space] ⇌ C04717 [bc] | several | - | - | -
Liver_EX_C04717(e)_[bc] | Liver_C04717 [extracellular space] ⇌ C04717 [bc] | several | - | - | -
Kidney_C14768ATP[bcK] | Kidney_h2o [cytosol] + Kidney_atp [cytosol] + Kidney_C14768 [cytosol] → Kidney_h [cytosol] + Kidney_adp [cytosol] + Kidney_pi [cytosol] + Kidney_C14768 [bcK] | several | - | - | -
Kidney_EX_C14768[bcK]_[bc] | Kidney_C14768 [bcK] → C14768 [bc] | several | - | - | -
Kidney_EX_C14768(e)_[bc] | C14768 [bc] → Kidney_C14768 [extracellular space] | several | - | - | -
Kidney_EX_C14768(e)_[u] | Kidney_C14768 [extracellular space] → C14768 [compartment u] | several | - | - | -
Kidney_EX_C14768(e)_[bcK] | Kidney_C14768 [extracellular space] → Kidney_C14768 [bcK] | several | - | - | -
RBC_EX_C14768(e)_[bc] | RBC_C14768 [extracellular space] ⇌ C14768 [bc] | several | - | - | -
Kidney_CE7172ATP[bcK] | Kidney_h2o [cytosol] + Kidney_atp [cytosol] + Kidney_CE7172 [cytosol] → Kidney_h [cytosol] + Kidney_adp [cytosol] + Kidney_pi [cytosol] + Kidney_CE7172 [bcK] | several | - | - | -
Kidney_H2Otm | Kidney_h2o [cytosol] ⇌ Kidney_h2o [mitochondrion] | several | - | AQP8 | -
Kidney_DOCO13ECOAtxc | Kidney_h2o [cytosol] + Kidney_atp [cytosol] + Kidney_doco13ecoa [cytosol] → Kidney_h [cytosol] + Kidney_adp [cytosol] + Kidney_pi [cytosol] + Kidney_doco13ecoa [compartment x] | several | - | ABCD1 and ABCD2 | -
Kidney_SCP21cx | Kidney_h2o [cytosol] + Kidney_atp [cytosol] + Kidney_phytcoa [cytosol] → Kidney_h [cytosol] + Kidney_adp [cytosol] + Kidney_pi [cytosol] + Kidney_phytcoa [compartment x] | several | - | ABCD3 | -
Kidney_SCP21x | Kidney_phytcoa [cytosol] ⇌ Kidney_phytcoa [compartment x] | several | - | SCP2 | -
Kidney_PE12_HSABCt | Kidney_h2o [cytosol] + Kidney_atp [cytosol] + Kidney_pe12_hs [cytosol] → Kidney_h [cytosol] + Kidney_adp [cytosol] + Kidney_pi [cytosol] + Kidney_pe12_hs [extracellular space] | several | - | ATP11A or ATP11C | -
Kidney_EX_pe12_hs(e)_[u] | Kidney_pe12_hs [extracellular space] → pe12_hs [compartment u] | several | - | - | -
Kidney_PE12_HSt1e | Kidney_pe12_hs [extracellular space] → Kidney_pe12_hs [cytosol] | several | - | - | -
Kidney_EX_pe12_hs(e)_[bcK] | Kidney_pe12_hs [extracellular space] → Kidney_pe12_hs [bcK] | several | - | - | -
Kidney_EX_pe12_hs[bcK]_[bc] | Kidney_pe12_hs [bcK] → pe12_hs [bc] | several | - | - | -
Kidney_EX_pe12_hs(e)_[bc] | pe12_hs [bc] → Kidney_pe12_hs [extracellular space] | several | - | - | -
Colon_EX_pe12_hs(e)_[bc] | pe12_hs [bc] → Colon_pe12_hs [extracellular space] | several | - | - | -
Colon_PE12_HSt1e | Colon_pe12_hs [extracellular space] → Colon_pe12_hs [cytosol] | several | - | - | -
Colon_PE12_HSABCt | Colon_h2o [cytosol] + Colon_atp [cytosol] + Colon_pe12_hs [cytosol] → Colon_h [cytosol] + Colon_adp [cytosol] + Colon_pi [cytosol] + Colon_pe12_hs [extracellular space] | several | - | ATP11A or ATP11C | -
Liver_EX_pe12_hs(e)_[bc] | Liver_pe12_hs [extracellular space] ⇌ pe12_hs [bc] | several | - | - | -
Kidney_CE7096te | Kidney_h2o [cytosol] + Kidney_atp [cytosol] + Kidney_CE7096 [cytosol] → Kidney_h [cytosol] + Kidney_adp [cytosol] + Kidney_pi [cytosol] + Kidney_CE7096 [extracellular space] | several | - | ABCC4 or ABCC1 | -

Subsystem: Transport